AGORA2 Akkermansia muciniphila ATCC BAA 835: Vitamin B6 metabolism
Organism: Akkermansia muciniphila ATCC BAA 835
9 reactions and 9 genes.

- D-Erythrose 4-phosphate + H2O + NAD+ ⇌ 4-Phospho-D-erythronate + 2 H+ + NADH in the cytosol. Erythrose 4-phosphate dehydrogenase (EC 1.2.1.72), encoded by 349741.23.peg.1671.
- 4-Phospho-D-erythronate + NAD+ ⇌ H+ + NADH + 2-Oxo-3-hydroxy-4-phosphobutanoate in the cytosol. Erythronate 4-phosphate (4per) dehydrogenase (EC 1.1.1.290), encoded by 349741.6.800_4.peg.
- L-glutamate + 2-Oxo-3-hydroxy-4-phosphobutanoate ⇌ 2-Oxoglutarate + O-Phospho-4-hydroxy-L-threonine in the cytosol. O-Phospho-4-hydroxy-L-threonine:2-oxoglutarate aminotransferase (EC 2.6.1.52), encoded by 349741.23.peg.1678.
- 1-deoxy-D-xylulose 5-phosphate + NAD+ + O-Phospho-4-hydroxy-L-threonine → CO2 + 2 H2O + H+ + NADH + Pyridoxine 5-phosphate + phosphate in the cytosol. Pyridoxine 5-phosphate synthase (EC 2.6.99.2), encoded by 349741.23.peg.1369.
- O2 + Pyridoxine 5-phosphate → Hydrogen peroxide + Pyridoxal 5-phosphate in the cytosol. Pyridoxine 5-Phosphate Oxidase (EC 1.4.3.5), encoded by 349741.6.1431.peg.
- NAD+ + Pyridoxine 5-phosphate → H+ + NADH + Pyridoxal 5-phosphate in the cytosol. pyridoxine 5-phosphate oxidase (anaerboic (EC 1.4.3.5), encoded by 349741.23.peg.1431.
- NAD+ + O-Phospho-4-hydroxy-L-threonine ⇌ 2-Amino-3-oxo-4-phosphonooxybutyrate + H+ + NADH in the cytosol. NAD-dependent threonine 4-phosphate dehydrogenase (EC 1.1.1.262), encoded by 349741.6.1678_6.peg.
- 3-Amino-2-oxopropyl phosphate + 1-deoxy-D-xylulose 5-phosphate → 2 H2O + H+ + Pyridoxine 5-phosphate + phosphate in the cytosol. pyridoxine 5-phosphate synthase (EC 2.6.99.2), encoded by 349741.6.1369.peg.
- H2O + O2 + Pyridoxamine 5-phosphate → Hydrogen peroxide + Ammonium + Pyridoxal 5-phosphate in the cytosol. Pyridoxamine 5-Phosphate Oxidase (EC 1.4.3.5), encoded by 349741.23.peg.1490.

Genes: 349741.23.peg.1671, 349741.23.peg.1678, 349741.6.1431.peg, 349741.23.peg.1431, 349741.23.peg.1369, 349741.6.1369.peg, 349741.6.800_4.peg, 349741.6.1678_6.peg, 349741.23.peg.1490